One subsystem of Path2Models BMID000000140452, a genome-scale metabolic model of Salmonella agona (strain SL483): 1 reaction and 4 genes.
The model assigns no subsystems; reactions are grouped by the KEGG pathway of their KEGG reaction, so a group may be only a fragment of its pathway. Arrows are two-way because the pipeline did not curate directions.

1. sedoheptulose-7-phosphate:D-glyceraldehyde-3-phosphate glycolaldehydetransferase, EC 2.2.1.-, 2.2.1.1
   sedoheptulose 7-phosphate(2-) + 1-deoxy-1-imino-D-erythrose 4-phosphate ⇌ 3-amino-3-deoxy-D-fructose 6-phosphate + D-ribose 5-phosphate  (intracellular)
   Genes: SeAg_B2481 or SeAg_B2482 or SeAg_B2618 or SeAg_B3238
   KEGG R06590

Subsystem: Biosynthesis of ansamycins